A KEGG organism pathway
Organism: Anoxybacillus sp. B2M1 (Prokaryotes > Bacteria > Bacilli > Anoxybacillus)
Genes are placed on KEGG's reference pathway by orthology. The organism may not use every step.

Genes
recJ (GFC28_3576): single-stranded-DNA-specific exonuclease RecJ [K07462; EC 3.1.-.-]
ssb (GFC28_2709): single-stranded DNA-binding family protein [K03111]
ssbB (GFC28_2895): single-stranded DNA-binding protein ssbB [K03111]
recF (GFC28_2688): DNA replication and repair RecF family protein [K03629]
recO (GFC28_3678): DNA repair protein RecO [K03584]
recR (GFC28_2664): recombination protein RecR [K06187]
recA (GFC28_1160): protein RecA [K03553]
polA (GFC28_3422): DNA polymerase I [K02335; EC 2.7.7.7]
ruvA (GFC28_3565): Holliday junction DNA helicase RuvA [K03550]
ruvB (GFC28_3566): Holliday junction DNA helicase RuvB [K03551; EC 5.6.2.4]
recG (GFC28_1271): ATP-dependent DNA helicase RecG [K03655; EC 5.6.2.4]
GFC28_3592: viral (Super1) RNA helicase family protein [K03581; EC 3.1.11.5]
dnaE (GFC28_3406): DNA polymerase III, alpha subunit [K02337; EC 2.7.7.7]
polC (GFC28_1197): DNA polymerase III, alpha subunit, Gram-positive type [K03763; EC 2.7.7.7]
dnaN (GFC28_2690): DNA polymerase III, beta subunit [K02338; EC 2.7.7.7]
dnaX (GFC28_2666): DNA polymerase III, subunit gamma and tau [K02343; EC 2.7.7.7]
holA (GFC28_3652): DNA polymerase III, delta subunit [K02340; EC 2.7.7.7]
holB (GFC28_2650): DNA polymerase III, delta' subunit [K02341; EC 2.7.7.7]
GFC28_443: exonuclease family protein [K02342; EC 2.7.7.7]
priA (GFC28_1286): primosomal protein N' [K04066; EC 5.6.2.4]

Name of this pathway: Homologous recombination - Anoxybacillus sp. B2M1
KEGG pathway anm03440
Class: Genetic Information Processing > Replication and repair

Homologous recombination (HR) is essential for the accurate repair of DNA double-strand breaks (DSBs), potentially lethal lesions. HR takes place in the late S-G2 phase of the cell cycle and involves the generation of a single-stranded region of DNA, followed by strand invasion, formation of a Holliday junction, DNA synthesis using the intact strand as a template, branch migration and resolution. It is investigated that RecA/Rad51 family proteins play a central role. The breast cancer susceptibility protein Brca2 and the RecQ helicase BLM (Bloom syndrome mutated) are tumor suppressors that maintain genome integrity, at least in part, through HR.
